AGORA2 Klebsiella pneumoniae subsp pneumoniae KPNIH9: Inositol phosphate metabolism
Organism: Klebsiella pneumoniae subsp pneumoniae KPNIH9
17 reactions and 22 genes.
Reactions are grouped by the subsystem they have in other AGORA2 strains.

1. 1-Phosphatidyl-1D-Myo-Inositol-3, 4-Bisphosphate 4-Phosphohydrolase (HMR_6549), EC 3.1.3.66
   H2O + 1-phosphatidyl-1D-myo-inositol 3,4-bisphosphate(5-) → 1-phosphatidyl-1D-myo-inositol 3-phosphate(3-) + phosphate  (cytoplasm)
   Genes: KPNIH9_RS10440
   Rhea 17196; KEGG R07299

2. Phosphatidylinositol-3, 4, 5-Trisphosphate 3-Phosphatase (HMR_6550), EC 3.1.3.67
   H2O + 1-phosphatidyl-1D-myo-inositol 3,4-bisphosphate(5-) → 1-phosphatidyl-1D-myo-inositol 4-phosphate(3-) + phosphate  (cytoplasm)
   Genes: WP_004140335.1

3. ATP:1-phosphatidyl-1D-myo-inositol-4-phosphate 5-phosphotransferase (PMIPPT)
   ATP + 1-phosphatidyl-1D-myo-inositol 4-phosphate(3-) ⇌ ADP + H+ + phosphatidylinositol 4,5-bisphosphate  (cytoplasm)
   Genes: WP_002920267.1

4. Inositol-1, 3-Bisphosphate 3-Phosphatase (MI13PP), EC 3.1.3.64
   H2O + 1D-myo-Inositol 1,3-bisphosphate → 1D-myo-inositol 1-phosphate(2-) + phosphate  (cytoplasm)
   Genes: WP_004140335.1
   MetaNetX MNXR101563

5. Myo-Inositol 1-Phosphatase (MI1PP), EC 3.1.3.25
   H2O + 1D-myo-inositol 1-phosphate(2-) → myo-inositol + phosphate  (cytoplasm)
   Genes: KPNIH9_RS24820 or KPNIH9_RS06310 or KPNIH9_RS09155
   Rhea 27673; KEGG R01185; MetaNetX MNXR101570

6. inositol 2 dehydrogenase (INS2D), EC 1.1.1.18
   myo-inositol + NAD+ → 2-Inosose + H+ + NADH  (cytoplasm)
   Genes: KPNIH9_RS08715 or KPNIH9_RS08705 or WP_004152192.1
   MetaNetX MNXR3109

7. 2-Inosose dehydratase (2INSD), EC 4.2.1.44
   2-Inosose → D-2,3-Diketo 4-deoxy-epi-inositol + H2O  (cytoplasm)
   Genes: KPNIH9_RS03940 or KPNIH9_RS07665 or KPNIH9_RS08720
   MetaNetX MNXR73960

8. D-2,3-Diketo 4-deoxy-epi-inositol dehydratase (DKDID), EC 3.7.1
   D-2,3-Diketo 4-deoxy-epi-inositol + H2O → 2-deoxy-5-keto-D-gluconic acid + H+  (cytoplasm)
   Genes: KPNIH9_RS03955
   MetaNetX MNXR87216

9. 5-deoxy-glucuronate isomerase (EC 5.3.1.-) (5DGCLURI), EC 5.3.1.30
   5-Deoxy glucuronic acid ⇌ 2-deoxy-5-keto-D-gluconic acid  (cytoplasm)
   Genes: WP_002886959.1 or KPNIH9_RS10760
   MetaNetX MNXR18179

10. 2-Deoxy-5-Keto-D-gluconate kinase (D5KGK), EC 2.7.1.92
   ATP + 2-deoxy-5-keto-D-gluconic acid → ADP + 6-phosphonato-5-dehydro-2-deoxy-D-gluconate(3-) + H+  (cytoplasm)
   Genes: KPNIH9_RS03960 and (KPNIH9_RS10760 or WP_002886959.1)
   MetaNetX MNXR8291

11. 2-Deoxy-5-keto-D-gluconate 6-phosphate aldolase (D5KGPA), EC 4.1.2.29
   6-phosphonato-5-dehydro-2-deoxy-D-gluconate(3-) → Dihydroxyacetone phosphate + 3-oxopropanoate  (cytoplasm)
   MetaNetX MNXR7164

12. D-2,3-Dikety 4-deoxy-epi-inisitol dehydratase (DKDID2), EC 3.7.1.22
   D-2,3-Diketo 4-deoxy-epi-inositol + H2O → 5-Deoxy glucuronic acid + H+  (cytoplasm)
   Genes: KPNIH9_RS03955 or KPNIH9_RS19680
   MetaNetX MNXR75503

13. Inositol-1, 4, 5-Trisphosphate 3-Kinase (MI145PK)
   ATP + 1D-myo-inositol 1,4,5-trisphosphate(6-) → ADP + H+ + 1D-myo-inositol 1,3,4,5-tetrakisphosphate(8-)  (cytoplasm)
   Genes: WP_002898174.1 or KPNIH9_RS04450
   MetaNetX MNXR101564

14. Inositol-3, 4-Bisphosphate 4-Phosphatase (MI34PP), EC 3.1.3.66
   H2O + 1D-myo-Inositol 3,4-bisphosphate → 1D-myo-inositol 3-phosphate(2-) + phosphate  (cytoplasm)
   Genes: KPNIH9_RS10440
   MetaNetX MNXR100776

15. Myo-Inositol 3-Phosphatase (MI3PP), EC 3.1.3.25
   H2O + 1D-myo-inositol 3-phosphate(2-) → myo-inositol + phosphate  (cytoplasm)
   Genes: KPNIH9_RS24820 or KPNIH9_RS06310 or KPNIH9_RS09155
   Rhea 30742; KEGG R01187; MetaNetX MNXR101574

16. Myo-Inositol 4-Phosphatase (MI4PP), EC 3.1.3.25
   H2O + 1D-myo-inositol 4-phosphate(2-) → myo-inositol + phosphate  (cytoplasm)
   Genes: KPNIH9_RS06310 or KPNIH9_RS24820 or KPNIH9_RS09155
   Rhea 30738; KEGG R01186; MetaNetX MNXR101579

17. myo-Inositol-hexakisphosphate 6-phosphohydrolase (MINOHPPH)
   H2O + myo-inositol hexakisphosphate(12-) ⇌ myo-inositol 1,3,4,5,6-pentakisphosphate(10-) + phosphate  (cytoplasm)
   Genes: WP_002887797.1 or KPNIH9_RS18925 or KPNIH9_RS21495

Genes: KPNIH9_RS03940, KPNIH9_RS07665, KPNIH9_RS08720, WP_002886959.1, KPNIH9_RS10760, KPNIH9_RS03960, KPNIH9_RS03955, KPNIH9_RS19680, KPNIH9_RS10440, WP_004140335.1, KPNIH9_RS08715, KPNIH9_RS08705, WP_004152192.1, WP_002898174.1, KPNIH9_RS04450, KPNIH9_RS24820, KPNIH9_RS06310, KPNIH9_RS09155, WP_002887797.1, KPNIH9_RS18925, KPNIH9_RS21495, WP_002920267.1